A KEGG organism pathway
Organism: Shewanella sp. Pdp11 (Prokaryotes > Bacteria > other Gammaproteobacteria > Shewanella)
Projected from a reference pathway through KEGG orthologs, so not all of it need apply to this organism.
Only part of this genome's gene assignments is listed here.

Reactions:
- D-Fructose => D-Fructose 6-phosphate. ATP + D-Fructose <=> ADP + D-Fructose 6-phosphate (R00760, EC 2.7.1.4). Catalysed by fructokinase: AYJ58_08525.
- D-Mannitol 1-phosphate <=> Mannitol. D-Mannitol 1-phosphate + H2O <=> Mannitol + Orthophosphate (R02167, EC 3.1.3.22). Catalysed by mannitol-1-/sugar-/sorbitol-6-/2-deoxyglucose-6-phosphatase: AYJ58_04875.

The pathway described above: Fructose and mannose metabolism - Shewanella sp. Pdp11
KEGG pathway shep00051
Class: Metabolism > Carbohydrate metabolism
